Terpenoid backbone biosynthesis in Corynebacterium sputi DSM 45148
Subsystem of 1111729.3 (emmamglass/ProbioticsAndWomensHealth), a genome-scale metabolic model of Corynebacterium sputi DSM 45148. It holds 13 reactions and 13 genes.
The model file names no subsystems; reactions are grouped by the subsystem or pathway that their identifiers have in BiGG, VMH, KEGG or MetaCyc, so a group may be only a fragment of its pathway.
The model names genes by KEGG entries, such as cxe:FOB82_02495. These are probably homologs, not this organism's own genes.

- 4--cytidine5-diphospho-2-C-methyl-D-erythritol + ATP ⇌ 2-phospho-4--cytidine5-diphospho-2-C-methyl-D-erythritol + ADP + H+ in the cytosol. Cdp-Me Kinase (EC 2.7.1.148), encoded by cxe:FOB82_02495 or rhd:R2APBS1_0952.
- Mevalonic acid + 2 NADP + CoA ⇌ HMG-CoA + 2 NADPH + 2 H+ in the cytosol. (R)-Mevalonate:NADP+ oxidoreductase (CoA acylating) (EC 1.1.1.34), encoded by csph:CSPHI_01955.
- 1-Hydroxy-2-methyl-2-butenyl 4-diphosphate + NADH + H+ → DMAPP + H2O + NAD in the cytosol. (E)-4-hydroxy-3-methylbut-2-en-1-yl diphosphate reductase (EC 1.17.1.2), encoded by mtho:MOTHE_c13140 or sth:STH1670.
- Isopentenyldiphosphate ⇌ DMAPP in the cytosol. Isopentenylpyrophosphate Isomerase (EC 5.3.3.2), encoded by clw:CLAC_02225.
- Isopentenyldiphosphate + DMAPP → PPi + H+ + Geranyldiphosphate in the cytosol. (2E,6E)-farnesyl diphosphate synthetase (EC 2.5.1.1), encoded by cxe:FOB82_00770 or ltr:EVS81_07635.
- Isopentenyldiphosphate + Geranyldiphosphate → (2Z,6E)-Farnesyl diphosphate + PPi + H+ in the cytosol. Z-farnesyl diphosphate synthase (EC 2.5.1.68), encoded by cxe:FOB82_02020.
- Isopentenyldiphosphate + Geranyldiphosphate → PPi + H+ + Farnesyldiphosphate in the cytosol. (2E,6E)-farnesyl diphosphate synthase (EC 2.5.1.10), encoded by cxe:FOB82_00770 or ltr:EVS81_07635.
- Farnesyldiphosphate + 4 Isopentenyldiphosphate → all-trans-Heptaprenyl diphosphate + 4 PPi + 4 H+ in the cytosol. Heppp Synthase (EC 2.5.1.30), encoded by csph:CSPHI_01310.
- Isopentenyldiphosphate + Farnesyldiphosphate → PPi + H+ + Geranylgeranyl diphosphate in the cytosol. Trans,Trans-Farnesyl-Diphosphate:Isopentenyl-Diphosphate Farnesyltranstransferase (EC 2.5.1.29), encoded by cxe:FOB82_00770 or ltr:EVS81_07635.
- NADPH + H+ + 1-Hydroxy-2-methyl-2-butenyl 4-diphosphate → H2O + NADP + Isopentenyldiphosphate in the cytosol. (E)-4-hydroxy-3-methylbut-2-en-1-yl diphosphate reductase (EC 1.17.1.2), encoded by mtho:MOTHE_c13140 or sth:STH1670.
- trans,trans,cis-Geranylgeranyl diphosphate + 7 Isopentenyldiphosphate → 7 PPi + 7 H+ + Bactoprenyl diphosphate in the cytosol. Di-Trans,Poly-Cis-Decaprenyl-Diphosphate:Isopentenyl-Diphosphate (EC 2.5.1.31), encoded by clw:CLAC_08510.
- 5-phosphomevalonate + ATP + H+ ⇌ ADP + 5-diphosphomevalonate in the cytosol. Atp:(R)-5-Phosphomevalonate Phosphotransferase (EC 2.7.4.2), encoded by clw:CLAC_02240.
- 5-diphosphomevalonate + ATP → Isopentenyldiphosphate + ADP + Phosphate + CO2 in the cytosol. Atp:(R)-5-Diphosphomevalonate Carboxy-Lyase (Adding Atp; Isopentenyl-Diphosphate-Forming) (EC 4.1.1.33), encoded by coa:DR71_1487.